A KEGG organism pathway
Organism: Haloarcula sp. JP-L23 (Prokaryotes > Archaea > Methanobacteriota > Haloarcula)
Projected from a reference pathway through KEGG orthologs, so not all of it need apply to this organism.

Reaction sequence 1 (genes listed for only part of it):
Step 1: Acetyl-CoA => Malonyl-CoA. ATP + Acetyl-CoA + HCO3- <=> ADP + Orthophosphate + Malonyl-CoA (R00742, EC 6.4.1.2). Catalysed by acetyl-CoA/propionyl-CoA/long-chain acyl-CoA carboxylase, biotin carboxylase, biotin carboxyl carrier protein: G9465_13620.
Step 2: Malonyl-CoA => Malonyl-[acyl-carrier protein]. Malonyl-CoA + Acyl-carrier protein <=> CoA + Malonyl-[acyl-carrier protein] (R01626, EC 2.3.1.39). Catalysed by [acyl-carrier-protein] S-malonyltransferase: G9465_05575, G9465_20590, G9465_21710.
Step 3: From the substrate of step 1: Acetyl-CoA => Acetyl-[acyl-carrier protein]. Reaction R01624. No gene is listed for this step.
Step 4: Acetyl-[acyl-carrier protein] + Malonyl-[acyl-carrier protein] => Acetoacetyl-[acp]. Acetyl-[acyl-carrier protein] + Malonyl-[acyl-carrier protein] <=> Acetoacetyl-[acp] + CO2 + Acyl-carrier protein (R04355, EC 2.3.1.179). Catalysed by 3-oxoacyl-[acyl-carrier-protein] synthase II: G9465_05585, G9465_20600.
  Alternative to steps 3-4: Acetyl-CoA + Malonyl-[acyl-carrier protein] => Acetoacetyl-[acp]. Acetyl-CoA + Malonyl-[acyl-carrier protein] <=> Acetoacetyl-[acp] + CoA + CO2 (R10707, EC 2.3.1.180). Catalysed by 3-oxoacyl-[acyl-carrier-protein] synthase III: G9465_11270.

Further reactions:
  Acetoacetyl-[acp] => (3R)-3-Hydroxybutanoyl-[acyl-carrier protein]. (3R)-3-Hydroxybutanoyl-[acyl-carrier protein] + NADP+ <=> Acetoacetyl-[acp] + NADPH + H+ (R04533, EC 1.1.1.100). Catalysed by 3-oxoacyl-[acyl-carrier protein] reductase: G9465_00325, G9465_02890, G9465_05570, G9465_05735, G9465_06250, G9465_11450, G9465_16520, G9465_19560, G9465_20585, G9465_21225.
  Butyryl-[acp] + Malonyl-[acyl-carrier protein] => 3-Oxohexanoyl-[acp]. Butyryl-[acp] + Malonyl-[acyl-carrier protein] <=> 3-Oxohexanoyl-[acp] + CO2 + Acyl-carrier protein (R04952, EC 2.3.1.179). Catalysed by 3-oxoacyl-[acyl-carrier-protein] synthase II: G9465_05585, G9465_20600.
  3-Oxohexanoyl-[acp] => (3R)-3-Hydroxyhexanoyl-[acyl-carrier protein]. (3R)-3-Hydroxyhexanoyl-[acyl-carrier protein] + NADP+ <=> 3-Oxohexanoyl-[acp] + NADPH + H+ (R04953, EC 1.1.1.100). Catalysed by 3-oxoacyl-[acyl-carrier protein] reductase: G9465_00325, G9465_02890, G9465_05570, G9465_05735, G9465_06250, G9465_11450, G9465_16520, G9465_19560, G9465_20585, G9465_21225.
  Hexanoyl-[acp] + Malonyl-[acyl-carrier protein] => 3-Oxooctanoyl-[acp]. Hexanoyl-[acp] + Malonyl-[acyl-carrier protein] <=> 3-Oxooctanoyl-[acp] + CO2 + Acyl-carrier protein (R04957, EC 2.3.1.179). Catalysed by 3-oxoacyl-[acyl-carrier-protein] synthase II: G9465_05585, G9465_20600.
  3-Oxooctanoyl-[acp] => (3R)-3-Hydroxyoctanoyl-[acyl-carrier protein]. (3R)-3-Hydroxyoctanoyl-[acyl-carrier protein] + NADP+ <=> 3-Oxooctanoyl-[acp] + NADPH + H+ (R04536, EC 1.1.1.100). Catalysed by 3-oxoacyl-[acyl-carrier protein] reductase: G9465_00325, G9465_02890, G9465_05570, G9465_05735, G9465_06250, G9465_11450, G9465_16520, G9465_19560, G9465_20585, G9465_21225.
  Octanoyl-[acp] + Malonyl-[acyl-carrier protein] => 3-Oxodecanoyl-[acp]. Octanoyl-[acp] + Malonyl-[acyl-carrier protein] <=> 3-Oxodecanoyl-[acp] + CO2 + Acyl-carrier protein (R04960, EC 2.3.1.179). Catalysed by 3-oxoacyl-[acyl-carrier-protein] synthase II: G9465_05585, G9465_20600.
  3-Oxodecanoyl-[acp] => (3R)-3-Hydroxydecanoyl-[acyl-carrier protein]. (3R)-3-Hydroxydecanoyl-[acyl-carrier protein] + NADP+ <=> 3-Oxodecanoyl-[acp] + NADPH (R04534, EC 1.1.1.100). Catalysed by 3-oxoacyl-[acyl-carrier protein] reductase: G9465_00325, G9465_02890, G9465_05570, G9465_05735, G9465_06250, G9465_11450, G9465_16520, G9465_19560, G9465_20585, G9465_21225.
  Decanoyl-[acp] + Malonyl-[acyl-carrier protein] => 3-Oxododecanoyl-[acp]. Decanoyl-[acp] + Malonyl-[acyl-carrier protein] <=> 3-Oxododecanoyl-[acp] + CO2 + Acyl-carrier protein (R04963, EC 2.3.1.179). Catalysed by 3-oxoacyl-[acyl-carrier-protein] synthase II: G9465_05585, G9465_20600.
  3-Oxododecanoyl-[acp] => (3R)-3-Hydroxydodecanoyl-[acyl-carrier protein]. (3R)-3-Hydroxydodecanoyl-[acyl-carrier protein] + NADP+ <=> 3-Oxododecanoyl-[acp] + NADPH + H+ (R04964, EC 1.1.1.100). Catalysed by 3-oxoacyl-[acyl-carrier protein] reductase: G9465_00325, G9465_02890, G9465_05570, G9465_05735, G9465_06250, G9465_11450, G9465_16520, G9465_19560, G9465_20585, G9465_21225.
  Dodecanoyl-[acyl-carrier protein] + Malonyl-[acyl-carrier protein] => 3-Oxotetradecanoyl-[acp]. Dodecanoyl-[acyl-carrier protein] + Malonyl-[acyl-carrier protein] <=> 3-Oxotetradecanoyl-[acp] + CO2 + Acyl-carrier protein (R04726, EC 2.3.1.179). Catalysed by 3-oxoacyl-[acyl-carrier-protein] synthase II: G9465_05585, G9465_20600.
  3-Oxotetradecanoyl-[acp] => (3R)-3-Hydroxytetradecanoyl-[acyl-carrier protein]. (3R)-3-Hydroxytetradecanoyl-[acyl-carrier protein] + NADP+ <=> 3-Oxotetradecanoyl-[acp] + NADPH + H+ (R04566, EC 1.1.1.100). Catalysed by 3-oxoacyl-[acyl-carrier protein] reductase: G9465_00325, G9465_02890, G9465_05570, G9465_05735, G9465_06250, G9465_11450, G9465_16520, G9465_19560, G9465_20585, G9465_21225.
  Tetradecanoyl-[acp] + Malonyl-[acyl-carrier protein] => 3-Oxohexadecanoyl-[acp]. Tetradecanoyl-[acp] + Malonyl-[acyl-carrier protein] <=> 3-Oxohexadecanoyl-[acp] + CO2 + Acyl-carrier protein (R04968, EC 2.3.1.179). Catalysed by 3-oxoacyl-[acyl-carrier-protein] synthase II: G9465_05585, G9465_20600.
  3-Oxohexadecanoyl-[acp] => (3R)-3-Hydroxypalmitoyl-[acyl-carrier protein]. (3R)-3-Hydroxypalmitoyl-[acyl-carrier protein] + NADP+ <=> 3-Oxohexadecanoyl-[acp] + NADPH + H+ (R04543, EC 1.1.1.100). Catalysed by 3-oxoacyl-[acyl-carrier protein] reductase: G9465_00325, G9465_02890, G9465_05570, G9465_05735, G9465_06250, G9465_11450, G9465_16520, G9465_19560, G9465_20585, G9465_21225.
  3-Oxopalmitoyl-CoA <=> Tetradecanoyl-CoA + Acetyl-CoA. Tetradecanoyl-CoA + Acetyl-CoA <=> CoA + 3-Oxopalmitoyl-CoA (R03991, EC 2.3.1.16). Catalysed by acetyl-CoA acyltransferase: G9465_01990.
  3-Oxotetradecanoyl-CoA <=> Lauroyl-CoA + Acetyl-CoA. Lauroyl-CoA + Acetyl-CoA <=> CoA + 3-Oxotetradecanoyl-CoA (R03858, EC 2.3.1.16). Catalysed by acetyl-CoA acyltransferase: G9465_01990.
  3-Oxododecanoyl-CoA <=> Decanoyl-CoA + Acetyl-CoA. Decanoyl-CoA + Acetyl-CoA <=> CoA + 3-Oxododecanoyl-CoA (R04742, EC 2.3.1.16). Catalysed by acetyl-CoA acyltransferase: G9465_01990.
  3-Oxodecanoyl-CoA <=> Octanoyl-CoA + Acetyl-CoA. Octanoyl-CoA + Acetyl-CoA <=> CoA + 3-Oxodecanoyl-CoA (R03778, EC 2.3.1.16). Catalysed by acetyl-CoA acyltransferase: G9465_01990.
  3-Oxooctanoyl-CoA <=> Hexanoyl-CoA + Acetyl-CoA. Hexanoyl-CoA + Acetyl-CoA <=> CoA + 3-Oxooctanoyl-CoA (R04747, EC 2.3.1.16). Catalysed by acetyl-CoA acyltransferase: G9465_01990.
  Hexanoyl-CoA => trans-Hex-2-enoyl-CoA. Hexanoyl-CoA + FAD <=> trans-Hex-2-enoyl-CoA + FADH2 (R04751, EC 1.3.8.1). Catalysed by butyryl-CoA dehydrogenase: G9465_11660, G9465_21920.
  3-Oxohexanoyl-CoA <=> Butanoyl-CoA + Acetyl-CoA. Acetyl-CoA + Butanoyl-CoA <=> CoA + 3-Oxohexanoyl-CoA (R01177, EC 2.3.1.16, 2.3.1.9). Catalysed by acetyl-CoA C-acetyltransferase: G9465_09050, G9465_09095, G9465_11490, G9465_18160, G9465_21940, G9465_23120; acetyl-CoA acyltransferase: G9465_01990.
  Butanoyl-CoA <=> Crotonoyl-CoA. Butanoyl-CoA + FAD <=> FADH2 + Crotonoyl-CoA (R01175, EC 1.3.8.1). Catalysed by butyryl-CoA dehydrogenase: G9465_11660, G9465_21920.
  Acetoacetyl-CoA <=> Acetyl-CoA. 2 Acetyl-CoA <=> CoA + Acetoacetyl-CoA (R00238, EC 2.3.1.16, 2.3.1.9). Catalysed by acetyl-CoA C-acetyltransferase: G9465_09050, G9465_09095, G9465_11490, G9465_18160, G9465_21940, G9465_23120; acetyl-CoA acyltransferase: G9465_01990.
  Hexadecanoic acid => Palmitoyl-CoA. ATP + Hexadecanoic acid + CoA <=> AMP + Palmitoyl-CoA + Diphosphate (R01280, EC 6.2.1.3). Catalysed by long-chain-fatty-acid---CoA ligase: G9465_10040.
  Hexadecanoyl-[acp] => 3-Oxostearoyl-[acp]. Hexadecanoyl-[acp] + Malonyl-[acyl-carrier protein] <=> 3-Oxostearoyl-[acp] + Acyl-carrier protein + CO2 (R07762, EC 2.3.1.179). Catalysed by 3-oxoacyl-[acyl-carrier-protein] synthase II: G9465_05585, G9465_20600.
  3-Oxostearoyl-[acp] => (3R)-3-Hydroxyoctadecanoyl-[acyl-carrier protein]. 3-Oxostearoyl-[acp] + NADPH + H+ <=> (3R)-3-Hydroxyoctadecanoyl-[acyl-carrier protein] + NADP+ (R07763, EC 1.1.1.100). Catalysed by 3-oxoacyl-[acyl-carrier protein] reductase: G9465_00325, G9465_02890, G9465_05570, G9465_05735, G9465_06250, G9465_11450, G9465_16520, G9465_19560, G9465_20585, G9465_21225.

The pathway described above: Fatty acid metabolism - Haloarcula sp. JP-L23
KEGG pathway halj01212
Class: Pathway map

Modules complete in this genome:
  beta-Oxidation, acyl-CoA synthesis (M00086)
